Gut microbiome atlas model msp_0042: Fructose and mannose metabolism
Organism: Coprococcus eutactus 2 (metagenomic species pangenome msp_0042)
17 reactions.
The model file names no subsystems; reactions are grouped by the subsystem or pathway that their identifiers have in BiGG, VMH, KEGG or MetaCyc, so a group may be only a fragment of its pathway.

reaction | equation | compartment | EC | gene rule | PMID
ATP:D-glucose 6-phosphotransferase | ATP + D-Mannose => ADP + D-mannose-6-phosphate | cytosol | 2.7.1.1, 2.7.1.7 | - | -
D-Mannose 6-phosphate 1,6-phosphomutase | D-mannose-6-phosphate <=> D-Mannose1-phosphate | cytosol | 5.4.2.8 | - | -
GTP:alpha-D-mannose-1-phosphate guanylyltransferase | GTP + D-Mannose1-phosphate <=> PPi + GDP-mannose | cytosol | 2.7.7.13 | - | -
GDPmannose 4,6-hydro-lyase | GDP-mannose => H2O + GDP-4-dehydro-D-rhamnose | cytosol | 4.2.1.47 | - | -
GDP-L-fucose:NADP+ 4-oxidoreductase (3,5-epimerizing) | NADPH + H+ + GDP-4-dehydro-D-rhamnose => NADP + GDP-L-fucose | cytosol | 1.1.1.271 | - | -
alpha-D-Glucose:NADP+ 1-oxidoreductase | NADPH + D-Glucose + H+ => NADP + Sorbitol | cytosol | 1.1.1.21 | - | -
D-Glucitol:NAD+ 2-oxidoreductase | NAD + Sorbitol <=> NADH + H+ + D-Fructose | cytosol | 1.1.1.14, 1.1.1.15 | - | -
Protein-N(pai)-phosphohistidine:sugar N(pai)-phosphotransferase | H+ + D-Fructose + Protein N-pros-phosphohistidine => D-fructose-1-phosphate + Protein histidine | cytosol | 2.7.1.69 | - | -
ATP:D-fructose-1-phosphate 6-phosphotransferase | ATP + D-fructose-1-phosphate => ADP + D-fructose-1,6-bisphosphate | cytosol | 2.7.1.56 | - | -
D-Fructose 1-phosphate D-glyceraldehyde-3-phosphate-lyase | D-fructose-1-phosphate => Glycerone-phosphate + D-Glyceraldehyde | cytosol | 4.1.2.13 | - | -
L-Fuculose-1-phosphate lactaldehyde-lyase | L-Fuculose1-phosphate <=> Glycerone-phosphate + L-Lactaldehyde | cytosol | 4.1.2.17 | - | -
ATP:D-glyceraldehyde 3-phosphotransferase | ATP + D-Glyceraldehyde => ADP + Glyceraldehyde3-phosphate | cytosol | 2.7.1.28 | - | -
rxn02313 | NADPH + H+ + L-Sorbose 1P => NADP + Sorbitol 6-phosphate | cytosol | 1.1.1.- | - | -
D-sorbitol-6-phosphate:NAD 2-oxidoreductase | NAD + Sorbitol 6-phosphate <=> NADH + H+ + D-fructose-6-phosphate | cytosol | 1.1.1.140 | - | -
ATP:D-fructose-6-phosphate 2-phosphotransferase | ATP + D-fructose-6-phosphate => ADP + D-Fructose 2,6-bisphosphate | cytosol | 2.7.1.105 | - | -
Protein-N(pai)-phosphohistidine:sugar N(pai)-phosphotransferase | H+ + D-Mannose + Protein N-pros-phosphohistidine => D-mannose-6-phosphate + Protein histidine | cytosol | 2.7.1.69 | - | -
Protein-N(pai)-phosphohistidine:sugar N(pai)-phosphotransferase | H+ + D-Mannitol + Protein N-pros-phosphohistidine => D-mannitol-1-phosphate + Protein histidine | cytosol | 2.7.1.69 | - | -